# Starch and sucrose metabolism - Mycoplasmoides gallisepticum S6
KEGG pathway mgz00500
Organism: Mycoplasmoides gallisepticum S6 (Prokaryotes > Bacteria > Mycoplasmatota > Mycoplasmoides)
The steps and any description are KEGG's general ones. This genome's genes are matched to them by orthology.
Class: Metabolism > Carbohydrate metabolism

Reactions:
D-Glucose 6-phosphate <=> D-Fructose 6-phosphate (R00771, EC 5.3.1.9). Catalysed by glucose-6-phosphate isomerase: pgi (GCW_03575).
